Cardiolipin Biosynthesis CL(10:0/12:0/14:0/28:1(11Z)) (SMP0002959, PW003757)

Organism: Saccharomyces cerevisiae
Category: Metabolite Pathway / Metabolic

Description:
The biosynthesis of cardiolipin (CL) begins in the endoplasmic reticulum. Glycerone phosphate interacts with an NADPH resulting in the release of NADP and glycerol 3-phosphate. Glycerol 3-phosphate reacts with glycerol-3-phosphate O-acyltransferase resulting in the release of 1-acyl-sn-glycerol 3-phosphate (lysophosphatidic acid or LysoPA). The resulting compound reacts with an acyl-CoA via lysophosphatidate acyltransferase, resulting in the release of a phosphatidic acid (PA or 1,2-diacyl-sn-glycerol 3-phosphate). Phosphatidic acid is transported to the mitochondrial outer membrane. Once in, it gets transported into the mitochondrial inner membrane. The phosphatidic acid reacts with cytidine triphosphate through a phosphatidate cytidyltransferase resulting in the release of a CDP-diacylglycerol (CDP-DG). The resulting compound reacts with a glycerol 3-phosphate through a CDP-diacylglycerol-glycerol-3-phosphate 3-phosphatidyltransferase resulting in the release of cytidine monophosphate and phosphatidylglycerophosphate (PGP). PGP reacts with phosphatidylglycerophosphatase GEP4 resulting in the release of phosphatidylglycerol (PG). PG reacts with a CDP-DG through a cardiolipin synthase resulting in the release of CL and cytidine monophosphate. Cardiolipin remodelling begins with the removal of an acyl chain to form 1-monolysocardiolipin (1-MLCL) via the lipase Cld1p. This is followed by the enzyme Taz1p transferring an acyl chain from a phospholipid (e.g. phosphatidylcholine) to reform cardiolipin.

Proteins:
Glycerol-3-phosphate O-acyltransferase 2 (GPT2, P36148); Glycerol-3-phosphate O-acyltransferase 1 (SCT1, P32784); acyl-CoA:lyso-phospholipid acyltransferase (ALE1, Q08548); Probable 1-acyl-sn-glycerol-3-phosphate acyltransferase (SLC1, P33333); Lipase 4 (TGL4, P36165); Lysophosphatidic acid:oleoyl-CoA acyltransferase 1 (LOA1, Q06508); Lipase 5 (TGL5, Q12043); CDP-diacylglycerol--glycerol-3-phosphate 3-phosphatidyltransferase (PGS1, P25578); Phosphatidate cytidylyltransferase, mitochondrial (TAM41, P53230); Phosphatidylglycerophosphatase GEP4, mitochondrial (GEP4, P38812); Protein UPS1, mitochondrial (UPS1, Q05776); Mitochondrial distribution and morphology protein 34 (MDM34, P53083); Phosphatidate cytidylyltransferase (CDS1, P38221); Mitochondrial distribution and morphology protein 35 (MDM35, O60200); Maintenance of mitochondrial morphology protein 1 (MMM1, P41800); Mitochondrial distribution and morphology protein 10 (MDM10, P18409); Mitochondrial distribution and morphology protein 12 (MDM12, Q92328); Cardiolipin synthase (CMP-forming) (CRD1, Q07560); lipase Cldp1 (CENPK1137D_3078, N1P9W4); transacylase Taz1p (CENPK1137D_1833, N1NWI7)

Metabolites:
(2E)-Hexadecenoyl-CoA; 1-MLCL(0:0/10:0/12:0/14:0); 1-palmitoylglycerol 3-phosphate; 2-MLCL(10:0/12:0/14:0/0:0); CDP-DG(10:0/12:0); CDP-DG(14:0/28:1(11Z)); CL(10:0/12:0/14:0/28:1(11Z)); Coenzyme A; Cytidine monophosphate; Cytidine triphosphate; Glycerol 3-phosphate; Glycerone phosphate; Hydrogen Ion; NADP; NADPH; PA(10:0/12:0); PG(16:0/16:0); PGP(16:0/16:0); Palmityl-CoA; Phosphate; Pyrophosphate; Water

Reactions:
1. Hydrogen Ion + Glycerone phosphate + NADPH => NADP + Glycerol 3-phosphate
2. (2E)-Hexadecenoyl-CoA + Glycerol 3-phosphate => Coenzyme A + 1-palmitoylglycerol 3-phosphate; enzyme: Glycerol-3-phosphate O-acyltransferase (GPT2, SCT1)
3. Palmityl-CoA + 1-palmitoylglycerol 3-phosphate => Coenzyme A + PA(10:0/12:0); enzyme: oleoyl-CoA: lysophosphatidate acyltransferase (LOA1, ALE1, TGL4, SLC1, TGL5)
4. Transport: PA(10:0/12:0) [Endoplasmic Reticulum] => PA(10:0/12:0) [Mitochondrial Outer Membrane]; transporter: ERMES COMPLEX (MMM1, MDM12, MDM10, MDM34)
5. Transport: PA(10:0/12:0) [Mitochondrial Outer Membrane] => PA(10:0/12:0) [Inner Membrane]; transporter: Ups1/Mdm35p heterodimer (UPS1, MDM35)
6. PA(10:0/12:0) + Cytidine triphosphate + Hydrogen Ion => CDP-DG(10:0/12:0) + Pyrophosphate; enzyme: Phosphatidate cytidylyltransferase (CDS1, TAM41); EC 2.7.7.41
7. CDP-DG(10:0/12:0) + Glycerol 3-phosphate => Cytidine monophosphate + PGP(16:0/16:0) + Hydrogen Ion; enzyme: CDP-diacylglycerol--glycerol-3-phosphate 3-phosphatidyltransferase (PGS1); EC 2.7.8.5
8. Water + PGP(16:0/16:0) => PG(16:0/16:0) + Phosphate; enzyme: Phosphatidylglycerophosphatase GEP4, mitochondrial (GEP4); EC 3.1.3.27
9. PG(16:0/16:0) + CDP-DG(14:0/28:1(11Z)) => Cytidine monophosphate + Hydrogen Ion + CL(10:0/12:0/14:0/28:1(11Z)); enzyme: Cardiolipin synthase (CMP-forming) (CRD1); EC 2.7.8.41
10. CL(10:0/12:0/14:0/28:1(11Z)) => CL(10:0/12:0/14:0/28:1(11Z)) (the change is not specified)
11. CL(10:0/12:0/14:0/28:1(11Z)) => 1-MLCL(0:0/10:0/12:0/14:0); enzyme: lipase Cldp1 (CENPK1137D_3078)
12. 1-MLCL(0:0/10:0/12:0/14:0) => 2-MLCL(10:0/12:0/14:0/0:0)
13. 2-MLCL(10:0/12:0/14:0/0:0) => 2-MLCL(10:0/12:0/14:0/0:0) (the change is not specified)
14. 2-MLCL(10:0/12:0/14:0/0:0) => CL(10:0/12:0/14:0/28:1(11Z)); enzyme: transacylase Taz1p (CENPK1137D_1833)

References:
PMID 8196651, PMID 7961476, PMID 15210723, PMID 7476212, PMID 8789261, PMID 9169874, PMID 11544256, PMID 8196765, PMID 24374639, PMID 7608137, PMID 1332308, PMID 8972579, PMID 8203164